One subsystem of Path2Models BMID000000142437, a genome-scale metabolic model of Chlamydia trachomatis serovar G (strain G/11222): 1 reaction and 1 gene.
The model assigns no subsystems; reactions are grouped by the KEGG pathway of their KEGG reaction, so a group may be only a fragment of its pathway. Arrows are two-way because the pipeline did not curate directions.

1. L-arginine carboxy-lyase (agmatine-forming), EC 4.1.1.19
   H(+) + L-argininium(1+) <=> CO(2) + agmatinium(2+)  (intracellular)
   Genes: MetaCyc_GJU4_394_MONOMER

Subsystem: Arginine and proline metabolism